Carnobacterium_maltaromaticum_S41_bc36_testmultiplegenomes (TheMEMOLab/SalmonMicrobialGenomeAtlas_SMGA): Fatty acid synthesis
Organism: Carnobacterium maltaromaticum
72 reactions and 9 genes.

1. 10-methyl-3-hydroxy-dodecanoyl-ACP hydro-lyase
   10-methyl-3-hydroxy-dodecanoyl-ACP → 10-methyl-trans-dodec-2-enoyl-ACP + H2O  (cytosol)
   Genes: Carnobacterium_maltaromaticum_S41_bc36__testmultiplegenomes.RAST.CDS.2313

2. 10-methyl-trans-dodec-2-enoyl-ACPNAD+ oxidoreductase (A-specific)
   10-methyl-trans-dodec-2-enoyl-ACP + H+ + NADH → 10-methyl-dodecanoyl-ACP + NAD+  (cytosol)
   Genes: Carnobacterium_maltaromaticum_S41_bc36__testmultiplegenomes.RAST.CDS.2726

3. 11-methyl-3-hydroxy-dodecanoyl-ACP hydro-lyase
   11-methyl-3-hydroxy-dodecanoyl-ACP → 11-methyl-trans-dodec-2-enoyl-ACP + H2O  (cytosol)
   Genes: Carnobacterium_maltaromaticum_S41_bc36__testmultiplegenomes.RAST.CDS.2313

4. 11-methyl-trans-dodec-2-enoyl-ACPNAD+ oxidoreductase (A-specific)
   11-methyl-trans-dodec-2-enoyl-ACP + H+ + NADH → 11-methyl-dodecanoyl-ACP + NAD+  (cytosol)
   Genes: Carnobacterium_maltaromaticum_S41_bc36__testmultiplegenomes.RAST.CDS.2726

5. 3-hydroxyacyl-[acyl-carrier-protein] dehydratase (n-C12:1), EC 4.2.1.61
   (R)-3-hydroxy-cis-dodec-5-enoyl-[acyl-carrier protein] → H2O + trans-3-cis-5-dodecenoyl-[acyl-carrier protein]  (cytosol)
   Genes: Carnobacterium_maltaromaticum_S41_bc36__testmultiplegenomes.RAST.CDS.2313

6. 3-hydroxyacyl-[acyl-carrier-protein] dehydratase (n-C14:1), EC 4.2.1.61
   (R)-3-hydroxy-cis-myristol-7-eoyl-[acyl-carrier protein] → H2O + trans-3-cis-7-myristoleoyl-[acyl-carrier protein]  (cytosol)
   Genes: Carnobacterium_maltaromaticum_S41_bc36__testmultiplegenomes.RAST.CDS.2313

7. 14-methyl-3-hydroxy-hexa-decanoyl-ACP hydro-lyase
   14-methyl-3-hydroxy-hexa-decanoyl-ACP → 14-methyl-trans-hexa-dec-2-enoyl-ACP + H2O  (cytosol)
   Genes: Carnobacterium_maltaromaticum_S41_bc36__testmultiplegenomes.RAST.CDS.2313

8. 14-methyl-trans-hexa-dec-2-enoyl-ACPNAD+ oxidoreductase (A-specific)
   14-methyl-trans-hexa-dec-2-enoyl-ACP + H+ + NADH → 14-methyl-hexa-decanoyl-ACP + NAD+  (cytosol)
   Genes: Carnobacterium_maltaromaticum_S41_bc36__testmultiplegenomes.RAST.CDS.2726

9. 15-methyl-3-hydroxy-hexa-decanoyl-ACP hydro-lyase
   15-methyl-3-hydroxy-hexa-decanoyl-ACP → 15-methyl-trans-hexa-dec-2-enoyl-ACP + H2O  (cytosol)
   Genes: Carnobacterium_maltaromaticum_S41_bc36__testmultiplegenomes.RAST.CDS.2313

10. 15-methyl-trans-hexa-dec-2-enoyl-ACPNAD+ oxidoreductase (A-specific)
   15-methyl-trans-hexa-dec-2-enoyl-ACP + H+ + NADH → 15-methyl-hexa-decanoyl-ACP + NAD+  (cytosol)
   Genes: Carnobacterium_maltaromaticum_S41_bc36__testmultiplegenomes.RAST.CDS.2726

11. 4-methyl-3-hydroxy-hexanoyl-ACP hydro-lyase
   4-methyl-3-hydroxy-hexanoyl-ACP → 4-methyl-trans-hex-2-enoyl-ACP + H2O  (cytosol)
   Genes: Carnobacterium_maltaromaticum_S41_bc36__testmultiplegenomes.RAST.CDS.2313

12. 4-methyl-trans-hex-2-enoyl-ACPNAD+ oxidoreductase (A-specific)
   4-methyl-trans-hex-2-enoyl-ACP + H+ + NADH → 4-methyl-hexanoyl-ACP + NAD+  (cytosol)
   Genes: Carnobacterium_maltaromaticum_S41_bc36__testmultiplegenomes.RAST.CDS.2726

13. 5-methyl-3-hydroxy-hexanoyl-ACP hydro-lyase
   5-methyl-3-hydroxy-hexanoyl-ACP → 5-methyl-trans-hex-2-enoyl-ACP + H2O  (cytosol)
   Genes: Carnobacterium_maltaromaticum_S41_bc36__testmultiplegenomes.RAST.CDS.2313

14. 5-methyl-trans-hex-2-enoyl-ACPNAD+ oxidoreductase (A-specific)
   5-methyl-trans-hex-2-enoyl-ACP + H+ + NADH → 5-methyl-hexanoyl-ACP + NAD+  (cytosol)
   Genes: Carnobacterium_maltaromaticum_S41_bc36__testmultiplegenomes.RAST.CDS.2726

15. 7-methyl-3-hydroxy-octanoyl-ACP hydro-lyase
   7-methyl-3-hydroxy-octanoyl-ACP → 7-methyl-trans-oct-2-enoyl-ACP + H2O  (cytosol)
   Genes: Carnobacterium_maltaromaticum_S41_bc36__testmultiplegenomes.RAST.CDS.2313

16. 7-methyl-trans-oct-2-enoyl-ACPNAD+ oxidoreductase (A-specific)
   7-methyl-trans-oct-2-enoyl-ACP + H+ + NADH → 7-methyl-octanoyl-ACP + NAD+  (cytosol)
   Genes: Carnobacterium_maltaromaticum_S41_bc36__testmultiplegenomes.RAST.CDS.2726

17. enoyl-[acyl-carrier-protein] reductase (NADH) (n-C10:0), EC 2.3.1.-
   H+ + NADH + trans-Dec-2-enoyl-[acyl-carrier protein] → Decanoyl-ACP (n-C10:0ACP) + NAD+  (cytosol)
   Genes: Carnobacterium_maltaromaticum_S41_bc36__testmultiplegenomes.RAST.CDS.2726 or (Carnobacterium_maltaromaticum_S41_bc36__testmultiplegenomes.RAST.CDS.2319 or Carnobacterium_maltaromaticum_S41_bc36__testmultiplegenomes.RAST.CDS.1015)

18. 3-oxoacyl-[acyl-carrier-protein] synthase (n-C12:0), EC 2.3.1.86
   Decanoyl-ACP (n-C10:0ACP) + H+ + Malonyl-[acyl-carrier protein] → 3-Oxododecanoyl-[acyl-carrier protein] + acyl carrier protein + CO2  (cytosol)
   Genes: Carnobacterium_maltaromaticum_S41_bc36__testmultiplegenomes.RAST.CDS.2315

19. 3-oxoacyl-[acyl-carrier-protein] reductase (n-C12:0), EC 1.1.1.100, 2.3.1.-, 2.3.1.85
   3-Oxododecanoyl-[acyl-carrier protein] + H+ + NADPH ⇌ (R)-3-Hydroxydodecanoyl-[acyl-carrier protein] + NADP+  (cytosol)
   Genes: Carnobacterium_maltaromaticum_S41_bc36__testmultiplegenomes.RAST.CDS.2316

20. 3-hydroxyacyl-[acyl-carrier-protein] dehydratase (n-C12:0), EC 2.3.1.-, 2.3.1.85, 2.3.1.86
   (R)-3-Hydroxydodecanoyl-[acyl-carrier protein] → H2O + trans-Dodec-2-enoyl-[acyl-carrier protein]  (cytosol)
   Genes: Carnobacterium_maltaromaticum_S41_bc36__testmultiplegenomes.RAST.CDS.2313

21. enoyl-[acyl-carrier-protein] reductase (NADH) (n-C12:0), EC 2.3.1.-
   H+ + NADH + trans-Dodec-2-enoyl-[acyl-carrier protein] → Dodecanoyl-ACP (n-C12:0ACP) + NAD+  (cytosol)
   Genes: Carnobacterium_maltaromaticum_S41_bc36__testmultiplegenomes.RAST.CDS.2726 or (Carnobacterium_maltaromaticum_S41_bc36__testmultiplegenomes.RAST.CDS.1015 or Carnobacterium_maltaromaticum_S41_bc36__testmultiplegenomes.RAST.CDS.2319)

22. 3-oxoacyl-[acyl-carrier-protein] synthase (n-C14:0), EC 2.3.1.86
   Dodecanoyl-ACP (n-C12:0ACP) + H+ + Malonyl-[acyl-carrier protein] → 3-Oxotetradecanoyl-[acyl-carrier protein] + acyl carrier protein + CO2  (cytosol)
   Genes: Carnobacterium_maltaromaticum_S41_bc36__testmultiplegenomes.RAST.CDS.2315

23. 3-oxoacyl-[acyl-carrier-protein] reductase (n-C14:0), EC 1.1.1.100, 2.3.1.-, 2.3.1.85
   3-Oxotetradecanoyl-[acyl-carrier protein] + H+ + NADPH ⇌ (R)-3-Hydroxytetradecanoyl-[acyl-carrier protein] + NADP+  (cytosol)
   Genes: Carnobacterium_maltaromaticum_S41_bc36__testmultiplegenomes.RAST.CDS.2316

24. acyl-[acyl-carrier-protein] synthetase  (n-C14:1), EC 6.2.1.20
   acyl carrier protein + ATP + tetradecenoate (n-C14:1) → AMP + Diphosphate + cis-tetradec-7-enoyl-[acyl-carrier protein] (n-C14:1)  (cytosol)
   Genes: Carnobacterium_maltaromaticum_S41_bc36__testmultiplegenomes.RAST.CDS.2320 or Carnobacterium_maltaromaticum_S41_bc36__testmultiplegenomes.RAST.CDS.1703

25. acyl-[acyl-carrier-protein] synthetase  (n-C16:1)
   acyl carrier protein + ATP + Hexadecenoate (n-C16:1) → AMP + cis-hexadec-9-enoyl-[acyl-carrier protein] (n-C16:1) + Diphosphate  (cytosol)
   Genes: Carnobacterium_maltaromaticum_S41_bc36__testmultiplegenomes.RAST.CDS.2320 or Carnobacterium_maltaromaticum_S41_bc36__testmultiplegenomes.RAST.CDS.1703

26. acyl-[acyl-carrier-protein] synthetase  (n-C12:0), EC 6.2.1.
   acyl carrier protein + ATP + laurate → AMP + Dodecanoyl-ACP (n-C12:0ACP) + Diphosphate  (cytosol)
   Genes: Carnobacterium_maltaromaticum_S41_bc36__testmultiplegenomes.RAST.CDS.2320 or Carnobacterium_maltaromaticum_S41_bc36__testmultiplegenomes.RAST.CDS.1703

27. acyl-[acyl-carrier-protein] synthetase  (n-C10:0), EC 6.2.1.20
   acyl carrier protein + ATP + Decanoate (n-C10:0) → AMP + Decanoyl-ACP (n-C10:0ACP) + Diphosphate  (cytosol)
   Genes: Carnobacterium_maltaromaticum_S41_bc36__testmultiplegenomes.RAST.CDS.2320 or Carnobacterium_maltaromaticum_S41_bc36__testmultiplegenomes.RAST.CDS.1703

28. 10-methyl-trans-undec-2-enoyl-ACPNAD+ oxidoreductase (A-specific)
   10-methyl-trans-undec-2-enoyl-ACP + H+ + NADH → 10-methyl-undecanoyl-ACP + NAD+  (cytosol)
   Genes: Carnobacterium_maltaromaticum_S41_bc36__testmultiplegenomes.RAST.CDS.2726

29. 12-methyl-trans-tridec-2-enoyl-ACPNAD+ oxidoreductase (A-specific)
   12-methyl-trans-tridec-2-enoyl-ACP + H+ + NADH → 12-methyl-tridecanoyl-ACP + NAD+  (cytosol)
   Genes: Carnobacterium_maltaromaticum_S41_bc36__testmultiplegenomes.RAST.CDS.2726

30. 12-methyl-trans-tetra-dec-2-enoyl-ACPNAD+ oxidoreductase (A-specific)
   12-methyl-trans-tetra-dec-2-enoyl-ACP + H+ + NADH → 12-methyl-tetra-decanoyl-ACP + NAD+  (cytosol)
   Genes: Carnobacterium_maltaromaticum_S41_bc36__testmultiplegenomes.RAST.CDS.2726

31. 13-methyl-trans-tetra-dec-2-enoyl-ACPNAD+ oxidoreductase (A-specific)
   13-methyl-trans-tetra-dec-2-enoyl-ACP + H+ + NADH → 13-methyl-tetra-decanoyl-ACP + NAD+  (cytosol)
   Genes: Carnobacterium_maltaromaticum_S41_bc36__testmultiplegenomes.RAST.CDS.2726

32. enoyl-[acyl-carrier-protein] reductase (NADH) (n-C14:0), EC 2.3.1.-
   H+ + NADH + trans-Tetradec-2-enoyl-[acyl-carrier protein] → Myristoyl-ACP (n-C14:0ACP) + NAD+  (cytosol)
   Genes: Carnobacterium_maltaromaticum_S41_bc36__testmultiplegenomes.RAST.CDS.2726 or (Carnobacterium_maltaromaticum_S41_bc36__testmultiplegenomes.RAST.CDS.2319 or Carnobacterium_maltaromaticum_S41_bc36__testmultiplegenomes.RAST.CDS.1015)

33. 3-oxoacyl-[acyl-carrier-protein] synthase (n-C16:0), EC 2.3.1.86
   H+ + Malonyl-[acyl-carrier protein] + Myristoyl-ACP (n-C14:0ACP) → 3-Oxohexadecanoyl-[acyl-carrier protein] + acyl carrier protein + CO2  (cytosol)
   Genes: Carnobacterium_maltaromaticum_S41_bc36__testmultiplegenomes.RAST.CDS.2315

34. 3-oxoacyl-[acyl-carrier-protein] reductase (n-C16:0), EC 1.1.1.100, 2.3.1.-, 2.3.1.85
   3-Oxohexadecanoyl-[acyl-carrier protein] + H+ + NADPH ⇌ R-3-hydroxypalmitoyl-[acyl-carrier protein] + NADP+  (cytosol)
   Genes: Carnobacterium_maltaromaticum_S41_bc36__testmultiplegenomes.RAST.CDS.2316

35. 3-hydroxyacyl-[acyl-carrier-protein] dehydratase (n-C16:0), EC 2.3.1.-, 2.3.1.85, 2.3.1.86
   R-3-hydroxypalmitoyl-[acyl-carrier protein] → H2O + trans-Hexadec-2-enoyl-[acyl-carrier protein]  (cytosol)
   Genes: Carnobacterium_maltaromaticum_S41_bc36__testmultiplegenomes.RAST.CDS.2313

36. enoyl-[acyl-carrier-protein] reductase (NADH) (n-C16:0), EC 1.3.1.9
   H+ + NADH + trans-Hexadec-2-enoyl-[acyl-carrier protein] → NAD+ + Palmitoyl-ACP (n-C16:0ACP)  (cytosol)
   Genes: Carnobacterium_maltaromaticum_S41_bc36__testmultiplegenomes.RAST.CDS.2726 or (Carnobacterium_maltaromaticum_S41_bc36__testmultiplegenomes.RAST.CDS.2319 or Carnobacterium_maltaromaticum_S41_bc36__testmultiplegenomes.RAST.CDS.1015)

37. 3-oxoacyl-[acyl-carrier-protein] synthase (n-C18:0), EC 2.3.1.41
   H+ + Malonyl-[acyl-carrier protein] + Palmitoyl-ACP (n-C16:0ACP) → 3-Oxooctadecanoyl-[acyl-carrier protein] + acyl carrier protein + CO2  (cytosol)
   Genes: Carnobacterium_maltaromaticum_S41_bc36__testmultiplegenomes.RAST.CDS.2315

38. 3-oxoacyl-[acyl-carrier-protein] reductase (n-C18:0), EC 1.1.1.100
   3-Oxooctadecanoyl-[acyl-carrier protein] + H+ + NADPH ⇌ (R)-3-Hydroxyoctadecanoyl-[acyl-carrier protein] + NADP+  (cytosol)
   Genes: Carnobacterium_maltaromaticum_S41_bc36__testmultiplegenomes.RAST.CDS.2316

39. 3-hydroxyacyl-[acyl-carrier-protein] dehydratase (n-C18:0), EC 2.3.1.-, 4.2.1.-, 4.2.1.61
   (R)-3-Hydroxyoctadecanoyl-[acyl-carrier protein] → H2O + trans-octadec-2-enoyl-[acyl-carrier protein]  (cytosol)
   Genes: Carnobacterium_maltaromaticum_S41_bc36__testmultiplegenomes.RAST.CDS.2313

40. enoyl-[acyl-carrier-protein] reductase (NADH) (n-C18:0), EC 1.3.1.9
   H+ + NADH + trans-octadec-2-enoyl-[acyl-carrier protein] → NAD+ + Octadecanoyl-ACP (n-C18:0ACP)  (cytosol)
   Genes: (Carnobacterium_maltaromaticum_S41_bc36__testmultiplegenomes.RAST.CDS.1015 or Carnobacterium_maltaromaticum_S41_bc36__testmultiplegenomes.RAST.CDS.2319) or Carnobacterium_maltaromaticum_S41_bc36__testmultiplegenomes.RAST.CDS.2726

41. 14-methyl-trans-pentadec-2-enoyl-ACPNAD+ oxidoreductase (A-specific)
   14-methyl-trans-pentadec-2-enoyl-ACP + H+ + NADH → 14-methyl-pentadecanoyl-ACP + NAD+  (cytosol)
   Genes: Carnobacterium_maltaromaticum_S41_bc36__testmultiplegenomes.RAST.CDS.2726

42. 4-methyl-trans-pent-2-enoyl-ACPNAD+ oxidoreductase (A-specific)
   4-methyl-trans-pent-2-enoyl-ACP + H+ + NADH → 4-methyl-pentanoyl-ACP + NAD+  (cytosol)
   Genes: Carnobacterium_maltaromaticum_S41_bc36__testmultiplegenomes.RAST.CDS.2726

43. 6-methyl-trans-hept-2-enoyl-ACPNAD+ oxidoreductase (A-specific)
   6-methyl-trans-hept-2-enoyl-ACP + H+ + NADH → 6-methyl-heptanoyl-ACP + NAD+  (cytosol)
   Genes: Carnobacterium_maltaromaticum_S41_bc36__testmultiplegenomes.RAST.CDS.2726

44. 6-methyl-trans-oct-2-enoyl-ACPNAD+ oxidoreductase (A-specific)
   6-methyl-trans-oct-2-enoyl-ACP + H+ + NADH → 6-methyl-octanoyl-ACP + NAD+  (cytosol)
   Genes: Carnobacterium_maltaromaticum_S41_bc36__testmultiplegenomes.RAST.CDS.2726

45. 8-methyl-trans-dec-2-enoyl-ACPNAD+ oxidoreductase (A-specific)
   8-methyl-trans-dec-2-enoyl-ACP + H+ + NADH → 8-methyl-decanoyl-ACP + NAD+  (cytosol)
   Genes: Carnobacterium_maltaromaticum_S41_bc36__testmultiplegenomes.RAST.CDS.2726

46. 8-methyl-trans-non-2-enoyl-ACPNAD+ oxidoreductase (A-specific)
   8-methyl-trans-non-2-enoyl-ACP + H+ + NADH → 8-methyl-nonanoyl-ACP + NAD+  (cytosol)
   Genes: Carnobacterium_maltaromaticum_S41_bc36__testmultiplegenomes.RAST.CDS.2726

47. 9-methyl-trans-dec-2-enoyl-ACPNAD+ oxidoreductase (A-specific)
   9-methyl-trans-dec-2-enoyl-ACP + H+ + NADH → 9-methyl-decanoyl-ACP + NAD+  (cytosol)
   Genes: Carnobacterium_maltaromaticum_S41_bc36__testmultiplegenomes.RAST.CDS.2726

48. Fatty-Acid- Coenzyme A Ligase (Tetradecanoate)
   ATP + CoA + tetradecanoate (n-C14:0) → AMP + Diphosphate + Tetradecanoyl-CoA (n-C14:0CoA)  (cytosol)
   Genes: Carnobacterium_maltaromaticum_S41_bc36__testmultiplegenomes.RAST.CDS.193

49. C160 Fatty Acid Activation
   ATP + CoA + Hexadecanoate (n-C16:0) → AMP + Palmitoyl-CoA (n-C16:0CoA) + Diphosphate  (cytosol)
   Genes: Carnobacterium_maltaromaticum_S41_bc36__testmultiplegenomes.RAST.CDS.193

50. Fatty-Acid- Coenzyme A Ligase (Hexadecenoate)
   ATP + CoA + Hexadecenoate (n-C16:1) ⇌ AMP + Hexadecenoyl-CoA (n-C16:1CoA) + Diphosphate  (cytosol)
   Genes: Carnobacterium_maltaromaticum_S41_bc36__testmultiplegenomes.RAST.CDS.193

51. C180 Fatty Acid Activation
   ATP + CoA + octadecanoate (n-C18:0) → AMP + Diphosphate + Stearoyl-CoA (n-C18:0CoA)  (cytosol)
   Genes: Carnobacterium_maltaromaticum_S41_bc36__testmultiplegenomes.RAST.CDS.193

52. C181 Fatty Acid Activation
   ATP + CoA + octadecenoate (n-C18:1) → AMP + Octadecenoyl-CoA (n-C18:1CoA) + Diphosphate  (cytosol)
   Genes: Carnobacterium_maltaromaticum_S41_bc36__testmultiplegenomes.RAST.CDS.193

53. fatty-acid--CoA ligase (ANTEISO15)
   ATP + CoA + Fatty acid (Anteiso-C15:0) ⇌ fa4coa,Anteiso-C15:0 CoA Anteisopentadecanoyl-CoA + AMP + Diphosphate  (cytosol)
   Genes: Carnobacterium_maltaromaticum_S41_bc36__testmultiplegenomes.RAST.CDS.193

54. fatty-acid--CoA ligase (ANTEISO17)
   ATP + CoA + Fatty acid (Anteiso-C17:0) ⇌ fa12coa,Anteiso-C17:0 CoA Anteisoheptadecanoyl-CoA + AMP + Diphosphate  (cytosol)
   Genes: Carnobacterium_maltaromaticum_S41_bc36__testmultiplegenomes.RAST.CDS.193

55. fatty-acid--CoA ligase (ISO14)
   ATP + CoA + Fatty acid (Iso-C14:0) ⇌ AMP + fa1coa,Iso-C14:0 CoA Isotetradecanoyl-CoA + Diphosphate  (cytosol)
   Genes: Carnobacterium_maltaromaticum_S41_bc36__testmultiplegenomes.RAST.CDS.193

56. fatty-acid--CoA ligase (ISO15)
   ATP + CoA + Fatty acid (Iso-C15:0) ⇌ AMP + fa3coa,Iso-C15:0 CoA Isopentadecanoyl-CoA + Diphosphate  (cytosol)
   Genes: Carnobacterium_maltaromaticum_S41_bc36__testmultiplegenomes.RAST.CDS.193

57. fatty-acid--CoA ligase (ISO16)
   ATP + CoA + Fatty acid (iso-C16:0) ⇌ AMP + fa6coa,Iso-C16:0 CoA Isohexadecanoyl-CoA + Diphosphate  (cytosol)
   Genes: Carnobacterium_maltaromaticum_S41_bc36__testmultiplegenomes.RAST.CDS.193

58. fatty-acid--CoA ligase (ISO17)
   ATP + CoA + Fatty acid (Iso-C17:0) ⇌ AMP + fa11coa, Iso-C17:0 CoA Isoheptadecanoyl-CoA + Diphosphate  (cytosol)
   Genes: Carnobacterium_maltaromaticum_S41_bc36__testmultiplegenomes.RAST.CDS.193

59. beta-ketoacyl-ACP synthase, EC 2.3.1.-, 2.3.1.179, 2.3.1.180
   Acetyl-ACP + H+ + Malonyl-[acyl-carrier protein] → acyl carrier protein + Acetoacetyl-ACP + CO2  (cytosol)
   Genes: Carnobacterium_maltaromaticum_S41_bc36__testmultiplegenomes.RAST.CDS.2315

60. 3-oxoacyl-[acyl-carrier-protein] reductase (n-C4:0), EC 1.1.1.100
   Acetoacetyl-ACP + H+ + NADPH ⇌ (3R)-3-Hydroxyacyl-[acyl-carrier protein] + NADP+  (cytosol)
   Genes: Carnobacterium_maltaromaticum_S41_bc36__testmultiplegenomes.RAST.CDS.2316

61. 3-hydroxyacyl-[acyl-carrier-protein] dehydratase (n-C4:0), EC 4.2.1.58
   (3R)-3-Hydroxyacyl-[acyl-carrier protein] → But-2-enoyl-[acyl-carrier protein] + H2O  (cytosol)
   Genes: Carnobacterium_maltaromaticum_S41_bc36__testmultiplegenomes.RAST.CDS.2313

62. enoyl-[acyl-carrier-protein] reductase (NADH) (n-C4:0), EC 2.3.1.-
   But-2-enoyl-[acyl-carrier protein] + H+ + NADH → Butyryl-ACP (n-C4:0ACP) + NAD+  (cytosol)
   Genes: Carnobacterium_maltaromaticum_S41_bc36__testmultiplegenomes.RAST.CDS.2726 or (Carnobacterium_maltaromaticum_S41_bc36__testmultiplegenomes.RAST.CDS.2319 or Carnobacterium_maltaromaticum_S41_bc36__testmultiplegenomes.RAST.CDS.1015)

63. 3-oxoacyl-[acyl-carrier-protein] synthase (n-C6:0), EC 2.3.1.86
   Butyryl-ACP (n-C4:0ACP) + H+ + Malonyl-[acyl-carrier protein] → 3-Oxohexanoyl-[acyl-carrier protein] + acyl carrier protein + CO2  (cytosol)
   Genes: Carnobacterium_maltaromaticum_S41_bc36__testmultiplegenomes.RAST.CDS.2315

64. 3-oxoacyl-[acyl-carrier-protein] reductase (n-C6:0), EC 1.1.1.100, 2.3.1.-, 2.3.1.85
   3-Oxohexanoyl-[acyl-carrier protein] + H+ + NADPH ⇌ (R)-3-Hydroxyhexanoyl-[acyl-carrier protein] + NADP+  (cytosol)
   Genes: Carnobacterium_maltaromaticum_S41_bc36__testmultiplegenomes.RAST.CDS.2316

65. 3-hydroxyacyl-[acyl-carrier-protein] dehydratase (n-C6:0), EC 2.3.1.-, 2.3.1.85, 2.3.1.86
   (R)-3-Hydroxyhexanoyl-[acyl-carrier protein] → H2O + trans-Hex-2-enoyl-[acyl-carrier protein]  (cytosol)
   Genes: Carnobacterium_maltaromaticum_S41_bc36__testmultiplegenomes.RAST.CDS.2313

66. enoyl-[acyl-carrier-protein] reductase (NADH) (n-C6:0), EC 2.3.1.-
   H+ + NADH + trans-Hex-2-enoyl-[acyl-carrier protein] → Hexanoyl-ACP (n-C6:0ACP) + NAD+  (cytosol)
   Genes: Carnobacterium_maltaromaticum_S41_bc36__testmultiplegenomes.RAST.CDS.2726 or (Carnobacterium_maltaromaticum_S41_bc36__testmultiplegenomes.RAST.CDS.2319 or Carnobacterium_maltaromaticum_S41_bc36__testmultiplegenomes.RAST.CDS.1015)

67. 3-oxoacyl-[acyl-carrier-protein] synthase (n-C8:0), EC 2.3.1.86
   H+ + Hexanoyl-ACP (n-C6:0ACP) + Malonyl-[acyl-carrier protein] → 3-Oxooctanoyl-[acyl-carrier protein] + acyl carrier protein + CO2  (cytosol)
   Genes: Carnobacterium_maltaromaticum_S41_bc36__testmultiplegenomes.RAST.CDS.2315

68. 3-oxoacyl-[acyl-carrier-protein] reductase (n-C8:0), EC 1.1.1.100, 2.3.1.-, 2.3.1.85
   3-Oxooctanoyl-[acyl-carrier protein] + H+ + NADPH ⇌ (R)-3-Hydroxyoctanoyl-[acyl-carrier protein] + NADP+  (cytosol)
   Genes: Carnobacterium_maltaromaticum_S41_bc36__testmultiplegenomes.RAST.CDS.2316

69. 3-hydroxyacyl-[acyl-carrier-protein] dehydratase (n-C8:0), EC 2.3.1.-, 2.3.1.85, 2.3.1.86
   (R)-3-Hydroxyoctanoyl-[acyl-carrier protein] → H2O + trans-Oct-2-enoyl-[acyl-carrier protein]  (cytosol)
   Genes: Carnobacterium_maltaromaticum_S41_bc36__testmultiplegenomes.RAST.CDS.2313

70. enoyl-[acyl-carrier-protein] reductase (NADH) (n-C8:0), EC 2.3.1.-
   H+ + NADH + trans-Oct-2-enoyl-[acyl-carrier protein] → NAD+ + Octanoyl-ACP (n-C8:0ACP)  (cytosol)
   Genes: Carnobacterium_maltaromaticum_S41_bc36__testmultiplegenomes.RAST.CDS.2726 or (Carnobacterium_maltaromaticum_S41_bc36__testmultiplegenomes.RAST.CDS.1015 or Carnobacterium_maltaromaticum_S41_bc36__testmultiplegenomes.RAST.CDS.2319)

71. 3-oxoacyl-[acyl-carrier-protein] synthase (n-C10:0), EC 2.3.1.86
   H+ + Malonyl-[acyl-carrier protein] + Octanoyl-ACP (n-C8:0ACP) → 3-Oxodecanoyl-[acyl-carrier protein] + acyl carrier protein + CO2  (cytosol)
   Genes: Carnobacterium_maltaromaticum_S41_bc36__testmultiplegenomes.RAST.CDS.2315

72. 3-oxoacyl-[acyl-carrier-protein] reductase (n-C10:0), EC 1.1.1.100, 2.3.1.-, 2.3.1.85
   3-Oxodecanoyl-[acyl-carrier protein] + H+ + NADPH ⇌ (R)-3-Hydroxydecanoyl-[acyl-carrier protein] + NADP+  (cytosol)
   Genes: Carnobacterium_maltaromaticum_S41_bc36__testmultiplegenomes.RAST.CDS.2316

Genes: Carnobacterium_maltaromaticum_S41_bc36__testmultiplegenomes.RAST.CDS.2313, Carnobacterium_maltaromaticum_S41_bc36__testmultiplegenomes.RAST.CDS.2316, Carnobacterium_maltaromaticum_S41_bc36__testmultiplegenomes.RAST.CDS.2315, Carnobacterium_maltaromaticum_S41_bc36__testmultiplegenomes.RAST.CDS.2320, Carnobacterium_maltaromaticum_S41_bc36__testmultiplegenomes.RAST.CDS.1703, Carnobacterium_maltaromaticum_S41_bc36__testmultiplegenomes.RAST.CDS.2726, Carnobacterium_maltaromaticum_S41_bc36__testmultiplegenomes.RAST.CDS.2319, Carnobacterium_maltaromaticum_S41_bc36__testmultiplegenomes.RAST.CDS.1015, Carnobacterium_maltaromaticum_S41_bc36__testmultiplegenomes.RAST.CDS.193